One subsystem of KBase model GCF_000238215.1, a genome-scale metabolic model of Tannerella forsythia 92A2: 13 reactions and 9 genes.
The model file names no subsystems; reactions are grouped by the subsystem or pathway that their identifiers have in BiGG, VMH, KEGG or MetaCyc, so a group may be only a fragment of its pathway.

reaction | equation | compartment | EC | gene rule | PMID
chorismate:L-glutamine aminotransferase | L-Glutamine + Chorismate ⇌ L-Glutamate + ADC | cytosol | 2.6.1.85 | BFO_RS00615 | -
7,8-dihydropteroate:L-glutamate ligase (ADP-forming) | ATP + L-Glutamate + Dihydropteroate → ADP + Phosphate + H+ + Dihydrofolate | cytosol | 6.3.2.12, 6.3.2.17 | BFO_RS10350 | -
Tetrahydrofolate:L-glutamate gamma-ligase (ADP-forming) | ATP + L-Glutamate + Tetrahydrofolate → ADP + Phosphate + H+ + THF-L-glutamate | cytosol | 6.3.2.17 | BFO_RS10350 | -
4-amino-4-deoxychorismate pyruvate-lyase | ADC → Pyruvate + H+ + ABEE | cytosol | 4.1.3.38 | BFO_RS00620 | -
2-amino-4-hydroxy-6-hydroxymethyl-7,8-dihydropteridine-diphosphate:4-aminobenzoate 2-amino-4-hydroxydihydropteridine-6-methenyltransferase | ABEE + 2-Amino-4-hydroxy-6-hydroxymethyl-7-8-dihydropteridinediphosphate → PPi + H+ + Dihydropteroate | cytosol | 2.5.1.15 | folP [BFO_RS05840] | -
2-amino-4-hydroxy-6-hydroxymethyl-7,8-dihydropteridine:4-aminobenzoate 2-amino-4-hydroxydihydropteridine-6-methenyltransferase | ABEE + 6-hydroxymethyl dihydropterin ⇌ H2O + Dihydropteroate | cytosol | 2.5.1.15 | folP [BFO_RS05840] | -
GTP 8,9-hydrolase | H2O + GTP → Formamidopyrimidine nucleoside triphosphate | cytosol | 3.5.4.16 | folE [BFO_RS10775] | -
formamidopyrimidine nucleoside triphosphate amidohydrolase | H2O + Formamidopyrimidine nucleoside triphosphate ⇌ Formate + H+ + 2,5-Diaminopyrimidine nucleoside triphosphate | cytosol | 3.5.4.16 | folE [BFO_RS10775] | -
2,5-Diaminopyrimidine nucleoside triphosphate mutase | 2,5-Diaminopyrimidine nucleoside triphosphate ⇌ 2,5-Diamino-6-(5'-triphosphoryl-3',4'-trihydroxy-2'-oxopentyl)- amino-4-oxopyrimidine | cytosol | 3.5.4.16 | folE [BFO_RS10775] | -
2-Amino-4-hydroxy-6-(erythro-1,2,3-trihydroxypropyl) dihydropteridine triphosphate hydrolase | 2,5-Diamino-6-(5'-triphosphoryl-3',4'-trihydroxy-2'-oxopentyl)- amino-4-oxopyrimidine → H2O + 7,8-Dihydroneopterin 3'-triphosphate | cytosol | 3.5.4.16 | folE [BFO_RS10775] | -
2-Amino-4-hydroxy-6-(erythro-1,2,3-trihydroxypropyl) dihydropteridine triphosphate phosphohydrolase (alkaline optimum) | 3 H2O + 7,8-Dihydroneopterin 3'-triphosphate → 3 Phosphate + 3 H+ + Dihydroneopterin | cytosol | 3.1.3.1 | BFO_RS12550 and BFO_RS10950 | -
2-amino-4-hydroxy-6-(D-erythro-1,2,3-trihydroxypropyl)-7,8-dihydropteridine glycolaldehyde-lyase | Dihydroneopterin ⇌ Glycolaldehyde + 6-hydroxymethyl dihydropterin | cytosol | 4.1.2.25 | folB [BFO_RS10250] | -
ATP:2-amino-4-hydroxy-6-hydroxymethyl-7,8-dihydropteridine 6'-pyrophosphotransferase | ATP + 6-hydroxymethyl dihydropterin ⇌ AMP + H+ + 2-Amino-4-hydroxy-6-hydroxymethyl-7-8-dihydropteridinediphosphate | cytosol | 2.7.6.3 | folK [BFO_RS07710] | -

Genes: folP, folB, folE, folK, BFO_RS12550, BFO_RS10950, BFO_RS00620, BFO_RS00615, BFO_RS10350

Subsystem: Folate biosynthesis